seleno-amino acid detoxification and volatilization III in an organism or community that the file does not name
Subsystem of C_beijerinckii_791 (DriesClose/Validation-PaRMMoSaHN), a genome-scale metabolic model of an organism or community that the file does not name. It holds 4 reactions and 7 genes.

- H2O + L-Methionine → NH3 + MTTL + 2-Oxobutyrate in the cytosol. L-methionine methanethiol-lyase (deaminating;2-oxobutanoate-forming) (EC 4.4.1.11), encoded by HFBJIN_01355 or HFBJIN_01360 or HFBJIN_03310 or HFBJIN_03375 or HFBJIN_03410 or HFBJIN_04290 or HFBJIN_18215.
- H2O + Selenomethionine ⇌ NH3 + 2-Oxobutyrate + Methaneselenol in the cytosol. Selenomethionine methanethiol-lyase (deaminating) (EC 4.4.1.1, 4.2.1.15), encoded by HFBJIN_01355 or HFBJIN_01360 or HFBJIN_03310 or HFBJIN_03375 or HFBJIN_03410 or HFBJIN_04290 or HFBJIN_18215.
- L-Methionine ⇌ MTTL + 2-Aminobut-2-enoate in the cytosol. L-methionine methanethiol-lyase (EC 4.4.1.11), encoded by HFBJIN_01355 or HFBJIN_01360 or HFBJIN_03310 or HFBJIN_03375 or HFBJIN_03410 or HFBJIN_04290 or HFBJIN_18215.
- H2O + 2-Aminobut-2-enoate → NH3 + 2-Oxobutyrate in the cytosol. 2-Aminobut-2-enoate aminohydrolase (spontaneous) (EC 4.4.1.1, 4.2.1.15), encoded by HFBJIN_01355 or HFBJIN_01360 or HFBJIN_03310 or HFBJIN_03375 or HFBJIN_03410 or HFBJIN_04290 or HFBJIN_18215.

Genes: HFBJIN_01355, HFBJIN_01360, HFBJIN_03310, HFBJIN_03375, HFBJIN_03410, HFBJIN_04290, HFBJIN_18215